One subsystem of 264.27 (emmamglass/Bacterial_Pathogens_GENRE_Database), a genome-scale metabolic model of Francisella tularensis subsp. novicida: 9 reactions and 15 genes.
The model file names no subsystems; reactions are grouped by the subsystem or pathway that their identifiers have in BiGG, VMH, KEGG or MetaCyc, so a group may be only a fragment of its pathway.
Identifiers like dex:HWD60_13890 are KEGG genes, often of other species, which seem to stand in for this genome's matching genes.

- (3S)-3-Hydroxyadipyl-CoA ⇌ 5-Carboxy-2-pentenoyl-CoA + H2O in the cytosol. 2,3-Dehydroadipyl-Coa Hydratase (EC 4.2.1.17), encoded by dex:HWD60_13890.
- Hippurate + H2O ⇌ Glycine + Benzoate in the cytosol. N-Benzoylglycine amidohydrolase (EC 3.5.1.32), encoded by hhm:BN341_11590 or bapi:BBC0122_000750.
- L-Glutamate + Phenylpyruvate ⇌ 2-Oxoglutarate + L-Phenylalanine in the cytosol. Phenylalanine Transaminase (EC 2.6.1.1, 2.6.1.5, 2.6.1.57), encoded by ftn:FTN_1725 or mdv:C5Q96_00430 or ftn:FTN_1146 or ftn:FTN_0410.
- O2 + L-Phenylalanine → H2O + CO2 + 2-Phenylacetamide in the cytosol. L-Phenylalanine:Oxygen Oxidoreductase (Decarboxylating) (EC 1.11.1.21, 1.11.1.7, 1.13.12.9), encoded by ftd:AS84_42.
- 2-Phenylacetamide + H2O + H+ ⇌ PACT + NH3 in the cytosol. 2-phenylacetamide amidohydrolase (EC 3.5.1.4), encoded by vei:Veis_0353 or lagg:B0E33_10030.
- Phenylacetyl-CoA + NADPH + O2 + H+ → 2-(1,2-Epoxy-1,2-dihydrophenyl)acetyl-CoA + H2O + NADP in the cytosol. Phenylacetyl-Coa:Oxygen Oxidoreductase (1,2-Epoxidizing) (EC 1.14.13.149), encoded by bcoh:BC6307_11075.
- Benzoylformate + NAD + CoA ⇌ Benzoyl-CoA + NADH + CO2 in the cytosol. Phenylglyoxylate:Nad+ Oxidoreductase (Coa Benzoylating) (EC 1.2.1.58), encoded by tak:Tharo_1291.
- Caffeoyl-CoA + S-Adenosyl-L-methionine ⇌ Feruloyl-CoA + S-Adenosyl-homocysteine + H+ in the cytosol. Caffeoyl-CoA O-methyltransferase (EC 2.1.1.104), encoded by ftt:FTV_0579 or frt:F7308_1931.
- Acetyl-CoA + Succinyl-CoA ⇌ 3-Oxoadipyl-CoA + CoA in the cytosol. Succinyl-CoA:acetyl-CoA C-acyltransferase (EC 2.3.1.-, 2.3.1.16, 2.3.1.174), encoded by ftn:FTN_1439.

Subsystem: Phenylalanine metabolism